AGORA2 Helicobacter pylori Lithuania75: Tryptophan metabolism
Organism: Helicobacter pylori Lithuania75
13 reactions and 20 genes.
Reactions are grouped by the subsystem they have in other AGORA2 strains.

- 2 Acetyl-CoA ⇌ Acetoacetyl-CoA + Coenzyme A in the cytoplasm. Acetyl Coenzyme A C-Acetyltransferase (EC 2.3.1.9), encoded by HPLT_RS03345 or HPLT_RS03345 or WP_001006900.1.
- 2-aminomuconate(2-) + Water + proton + Nicotinamide adenine dinucleotide phosphate - reduced → 2-oxoadipate(2-) + Nicotinamide adenine dinucleotide phosphate + Ammonium in the cytoplasm. 2-Aminomuconate Reductase (EC 1.5.1.-), encoded by WP_001169378.1.
- chorismate + L-glutamine → anthranilate + L-glutamate + proton + Pyruvate in the cytoplasm. anthranilate synthase (EC 4.1.3.27), encoded by 907237.3.1285_2.peg or 907237.3.1286_1.peg.
- anthranilate + 5-Phospho-alpha-D-ribose 1-diphosphate → Diphosphate + N-(5-Phospho-D-ribosyl)anthranilate in the cytoplasm. anthranilate phosphoribosyltransferase (EC 2.4.2.18), encoded by 907237.3.1284_5.peg.
- N-(5-Phospho-D-ribosyl)anthranilate ⇌ 1-(2-Carboxyphenylamino)-1-deoxy-D-ribulose 5-phosphate in the cytoplasm. phosphoribosylanthranilate isomerase (EC 5.3.1.24), encoded by 907237.3.1283_9_6.peg.
- 1-(2-Carboxyphenylamino)-1-deoxy-D-ribulose 5-phosphate + proton → C-(3-Indolyl)-glycerol 3-phosphate + Carbon dioxide + Water in the cytoplasm. indole-3-glycerol-phosphate synthase (EC 4.1.1.48), encoded by 907237.3.1283_9_6.peg.
- C-(3-Indolyl)-glycerol 3-phosphate + L-serine → Glyceraldehyde 3-phosphate + Water + L-tryptophan in the cytoplasm. tryptophan synthase (indoleglycerol phosphate) (EC 4.2.1.20), encoded by 907237.3.1281_10.peg or 907237.3.1282_11.peg.
- C-(3-Indolyl)-glycerol 3-phosphate ⇌ Glyceraldehyde 3-phosphate + Indole in the cytoplasm. (1S,2R)-1-C-(indol-3-yl)glycerol 3-phosphate (EC 4.2.1.20), encoded by (HPLT_RS06220 and HPLT_RS06225) or HPLT_RS00820.
- Indole + L-serine → Water + L-tryptophan in the cytoplasm. tryptophan synthase (indole) (EC 4.2.1.122, 4.2.1.20), encoded by (HPLT_RS06225 and HPLT_RS06220) or HPLT_RS00820.
- chorismate + Ammonium → anthranilate + Water + proton + Pyruvate in the cytoplasm. anthranilate synthase 2 (EC 4.1.3.27), encoded by HPLT_RS06245 and HPLT_RS06240.
- 5-(beta-Formylethyl)-4,6-dihydroxypicolinate + Water + Nicotinamide adenine dinucleotide phosphate ⇌ 5-(beta-Carboxyethyl)-4,6-dihydroxypicolinate + 2 proton + Nicotinamide adenine dinucleotide phosphate - reduced in the cytoplasm. 5-(2-Formylethyl)-4,6-dihydroxypicolinate: NADP+ Oxidoreductase, encoded by HPLT_RS05740 or WP_000860911.1.
- 5-(beta-Formylethyl)-4,6-dihydroxypicolinate + Water + Nicotinamide adenine dinucleotide ⇌ 5-(beta-Carboxyethyl)-4,6-dihydroxypicolinate + 2 proton + Nicotinamide adenine dinucleotide - reduced in the cytoplasm. 5-(2-Formylethyl)-4,6-dihydroxypicolinate: NAD+ Oxidoreductase, encoded by WP_000860911.1 or HPLT_RS05740.
- 2 3-hydroxyanthranilate + 4 O2 → Cinnavalininate + 2 Hydrogen peroxide + 4 proton + 2 superoxide in the cytoplasm. Catalase (EC 1.11.1.6), encoded by WP_000247349.1 or WP_000719569.1 or HPLT_RS02330 or HPLT_RS04270.

Genes: HPLT_RS03345, WP_001006900.1, WP_001169378.1, 907237.3.1284_5.peg, 907237.3.1285_2.peg, 907237.3.1286_1.peg, HPLT_RS06245, HPLT_RS06240, HPLT_RS05740, WP_000860911.1, WP_000247349.1, WP_000719569.1, HPLT_RS02330, HPLT_RS04270, 907237.3.1283_9_6.peg, 907237.3.1281_10.peg, 907237.3.1282_11.peg, HPLT_RS06225, HPLT_RS06220, HPLT_RS00820